One subsystem of The Consensus Genome-Scale Metabolic Model of Yeast (hongzhonglu/digital_cell_course), a genome-scale metabolic model of Saccharomyces cerevisiae S288C: 10 reactions and 11 genes.

1. 1-pyrroline-5-carboxylate dehydrogenase, EC 1.2.1.88
   1-pyrroline-5-carboxylate + 2 H2O + NAD => H+ + L-glutamate + NADH  (mitochondrion)
   Genes: PUT2 [YHR037W]
   Evidence: PMID 387737
   Note: rxnDirection curated (PR #227)

2. aspartate transaminase, EC 2.6.1.1
   2-oxoglutarate + L-aspartate <=> L-glutamate + oxaloacetate  (peroxisome)
   Genes: AAT2 [YLR027C]
   Evidence: PMID 9288922

3. Monoamide of a dicarboxylic acid amidohydrolase, EC 3.5.1.3
   H2O + 2-Oxoglutaramate <=> 2-oxoglutarate + ammonium  (cytoplasm)
   Genes: NIT3 [YLR351C]
   Note: added after new annotation (PR #142)

4. 4-aminobutyrate transaminase, EC 2.6.1.19
   2-oxoglutarate + gamma-aminobutyrate => L-glutamate + succinic semialdehyde  (cytoplasm)
   Genes: UGA1 [YGR019W]
   Evidence: PMID 10590462

5. aspartate transaminase, EC 2.6.1.1
   2-oxoglutarate + L-aspartate <=> L-glutamate + oxaloacetate  (cytoplasm)
   Genes: AAT2 [YLR027C]
   Evidence: PMID 1859361

6. glutamate decarboxylase, EC 4.1.1.15
   H+ + L-glutamate => CO2 + gamma-aminobutyrate  (cytoplasm)
   Genes: GAD1 [YMR250W]
   Evidence: PMID 11031268

7. glutamine synthetase, EC 6.3.1.2
   ammonium + ATP + L-glutamate => ADP + H+ + L-glutamine + phosphate  (cytoplasm)
   Genes: GLN1 [YPR035W]
   Evidence: PMID 9611819

8. asparagine synthase (glutamine-hydrolysing), EC 6.3.5.4
   ATP + H2O + L-aspartate + L-glutamine => AMP + diphosphate + H+ + L-asparagine + L-glutamate  (cytoplasm)
   Genes: ASN2 [YGR124W] or ASN1 [YPR145W]
   Evidence: PMID 9881155

9. succinate-semialdehyde dehydrogenase (NADP), EC 1.2.1.16
   H2O + NADP(+) + succinic semialdehyde => 2 H+ + NADPH + succinate  (cytoplasm)
   Genes: UGA2 [YBR006W]
   Evidence: PMID 11031268

10. glutamate dehydrogenase (NADP), EC 1.4.1.4
   2-oxoglutarate + ammonium + H+ + NADPH => H2O + L-glutamate + NADP(+)  (cytoplasm)
   Genes: GDH3 [YAL062W] or GDH1 [YOR375C]

Genes: PUT2, UGA1, ASN2, ASN1, AAT2, GAD1, GDH3, GDH1, GLN1, UGA2, NIT3

Subsystem: Alanine, aspartate and glutamate metabolism